De Novo Triacylglycerol Biosynthesis TG(20:2(11Z,14Z)/22:5(7Z,10Z,13Z,16Z,19Z)/20:3(8Z,11Z,14Z)) (SMP0034811, PW035713)

Organism: Homo sapiens
Category: Metabolite Pathway / Metabolic

Summary
A triglyceride (TG, triacylglycerol, TAG, or triacylglyceride) is an ester derived from glycerol and three fatty acids. Triglycerides are the main constituents of body fat in humans and other animals, as well as vegetable fat. They are also present in the blood to enable the bidirectional transference of adipose fat and blood glucose from the liver, and are a major component of human skin oils. (Wikipedia) De novo biosynthesis of triglycerides is also known as the phosphatidic acid pathway, and it is mainly associated with the liver and adipose tissue. All membrane-localized enzymes are coloured dark green in the image. First, dihydroxyacetone phosphate (or glycerone phosphate) from glycolysis is used by the cytosolic enzyme glycerol-3-phosphate dehydrogenase [NAD(+)] to synthesize sn-glycerol 3-phosphate. Second, the mitochondrial outer membrane enzyme glycerol-3-phosphate acyltransferase esterifies an acyl-group to the sn-1 position of sn-glycerol 3-phosphate to form 1-acyl-sn-glycerol 3-phosphate (lysophosphatidic acid or LPA). The next three steps are localized to the endoplasmic reticulum membrane. The enzyme 1-acyl-sn-glycerol-3-phosphate acyltransferase converts LPA into phosphatidic acid (1,2-diacyl-sn-glycerol 3-phosphate) by esterifying an acyl-group to the sn-2 position of the glycerol backbone. Next, magnesium-dependent phosphatidate phosphatase catalyzes the conversion of phosphatidic acid into diacylglycerol. Last, the enzyme diacylglycerol O-acyltransferase synthesizes triacylglycerol from diacylglycerol and a fatty acyl-CoA.

Proteins
Glycerol-3-phosphate acyltransferase 1, mitochondrial (GPAM, Q9HCL2); Glycerol-3-phosphate dehydrogenase [NAD(+)], cytoplasmic (GPD1, P21695); 1-acyl-sn-glycerol-3-phosphate acyltransferase alpha (AGPAT1, Q99943); Diacylglycerol O-acyltransferase 1 (DGAT1, O75907); Phosphatidate phosphatase LPIN1 (LPIN1, Q14693)

Metabolites
Clupanodonoyl-CoA; Coenzyme A; DG(20:2(11Z,14Z)/22:5(7Z,10Z,13Z,16Z,19Z)/0:0); Dihomo-gamma-Linolenoyl-CoA; Dihydroxyacetone phosphate; Eicosadienoyl-CoA; Glycerol 3-phosphate; Hydrogen Ion; LPA(20:2(11Z,14Z)/0:0); NAD; NADH; PA(20:2(11Z,14Z)/22:5(7Z,10Z,13Z,16Z,19Z)); Phosphate; TG(20:2(11Z,14Z)/22:5(7Z,10Z,13Z,16Z,19Z)/20:3(8Z,11Z,14Z)); Water

Reactions and transport
1. NADH + Dihydroxyacetone phosphate + Hydrogen Ion => NAD + Glycerol 3-phosphate; enzyme: Glycerol-3-phosphate dehydrogenase [NAD(+)], cytoplasmic (GPD1)
2. Eicosadienoyl-CoA + Glycerol 3-phosphate => Coenzyme A + LPA(20:2(11Z,14Z)/0:0); enzyme: Glycerol-3-phosphate acyltransferase 1, mitochondrial (GPAM)
3. Clupanodonoyl-CoA + LPA(20:2(11Z,14Z)/0:0) => Coenzyme A + PA(20:2(11Z,14Z)/22:5(7Z,10Z,13Z,16Z,19Z)); enzyme: 1-acyl-sn-glycerol-3-phosphate acyltransferase alpha (AGPAT1)
4. Water + PA(20:2(11Z,14Z)/22:5(7Z,10Z,13Z,16Z,19Z)) => DG(20:2(11Z,14Z)/22:5(7Z,10Z,13Z,16Z,19Z)/0:0) + Phosphate; enzyme: Phosphatidate phosphatase LPIN1 (LPIN1)
5. Dihomo-gamma-Linolenoyl-CoA + DG(20:2(11Z,14Z)/22:5(7Z,10Z,13Z,16Z,19Z)/0:0) => Coenzyme A + TG(20:2(11Z,14Z)/22:5(7Z,10Z,13Z,16Z,19Z)/20:3(8Z,11Z,14Z)); enzyme: Diacylglycerol O-acyltransferase 1 (DGAT1)

Linked pathways
Glycolysis via Dihydroxyacetone phosphate

References
PMID 18238778, PMID 21873652, PMID 16214399, PMID 8944226, PMID 24549054, PMID 7772607, PMID 14702039, PMID 17974005